AGORA2 Escherichia coli 99 0741: Reactions with no subsystem
Organism: Escherichia coli 99 0741
39 reactions and 19 genes.

1. ATP synthase (four protons for one ATP), periplasmatic
   ADP [cytosol] + 4 H+ [periplasm] + phosphate [cytosol] => ATP [cytosol] + H2O [cytosol] + 3 H+ [cytosol]

2. cytochrome oxidase bd (ubiquinol-8: 2 protons), periplasmatic
   2 H+ [cytosol] + 0.5 O2 [cytosol] + Ubiquinol-8 [cytosol] => H2O [cytosol] + 2 H+ [periplasm] + Ubiquinone-8 [cytosol]

3. formate dehydrogenase (quinone-8: 2 protons), periplasmatic
   Formate [cytosol] + 3 H+ [cytosol] + Ubiquinone-8 [cytosol] => CO2 [cytosol] + 2 H+ [periplasm] + Ubiquinol-8 [cytosol]

4. FMNH2-dependent monooxygenase, EC 1.14.14.5
   Reduced FMN + Isethionic acid + O2 => FMN + glycolaldehyde + H2O + H+ + Sulfite  (cytosol)
   Genes: WP_000055996.1 or EC970259_RS17945

5. FMNH2-dependent monooxygenase (methanesulfonate), EC 1.14.14.34, 1.14.14.5, 1.14.14.
   Reduced FMN + methanesulfonate + O2 => formaldehyde + FMN + H2O + H+ + Sulfite  (cytosol)
   Genes: WP_000055996.1 or EC970259_RS17945

6. FMNH2-dependent monooxygenase (ethanesulfonate)
   ethanesulfonate + Reduced FMN + O2 => Acetaldehyde + FMN + H2O + H+ + Sulfite  (cytosol)
   Genes: WP_000055996.1 or EC970259_RS17945

7. FMNH2-dependent monooxygenase (butanesulfonate), EC 1.14.14.5
   butanesulfonate + Reduced FMN + O2 => Butanal + FMN + H2O + H+ + Sulfite  (cytosol)
   Genes: EC970259_RS17945 or WP_000055996.1

8. FMN-dependent monooxygenase (hexanesulfonate)
   Reduced FMN + hexanesulfonate + O2 => FMN + H2O + H+ + hexanal + Sulfite  (cytosol)
   Genes: WP_000055996.1 or EC970259_RS17945

9. FMNH2-dependent monooxygenase (sulfoacetate)
   Reduced FMN + O2 + sulfoacetate => FMN + glyoxylate + H2O + H+ + Sulfite  (cytosol)
   Genes: WP_000055996.1 or EC970259_RS17945

10. Fe2 NAD oxidoreductase
   2 Fe2+ + H+ + NAD+ <=> 2 Fe3+ + NADH  (cytosol)
   Genes: EC970259_RS17325

11. bio1
   0.0030965 10-Formyltetrahydrofolate + 0.0030965 2-Demethylmenaquinone 8 + 0.0030965 5-Methyltetrahydrofolate + 0.0030965 acyl carrier protein + 0.025011 Peptidoglycan polymer (n subunits) + 0.0030965 Adenosylcobalamin + 0.42793 L-alanine + 0.0030965 S-Adenosyl-L-methionine + 0.2467 L-arginine + 0.20083 L-asparagine + 0.20083 L-aspartate + 40.1102 ATP + 0.0030965 calcium(2+) + 0.0030965 Chloride + 0.010648 cardiolipin (tetraoctadecanoyl, n-C18:0) + 0.010648 cardiolipin (14-methyl-hexadecanoyl, anteiso-C17) + 0.010648 cardiolipin (15-methyl-hexadecanoyl, iso-C17) + 0.0030965 CoA + 0.0030965 Co2+ + 0.025011 core oligosaccharide lipid A + 0.084104 CTP + 0.0030965 Cu2+ + 0.076147 L-cysteine + 0.015796 dATP + 0.016245 dCTP + 0.016245 dGTP + DNA replication + 0.02504 dTDP-L-rhamnose + 0.015796 dTTP + 0.0030965 FAD + 0.0030965 Fe2+ + 0.0030965 Fe3+ + 0.21909 L-glutamine + 0.21909 L-glutamate + 0.50987 Glycine + 0.0030965 Reduced glutathione + 0.13541 GTP + 35.5403 H2O + 0.079264 L-histidine + 0.2418 L-isoleucine + 0.0030965 potassium + 0.02504 KDO(2)-lipid IV(A) with laurate + 0.37539 L-leucine + 0.28544 L-lysine + 0.1278 L-methionine + 0.0030965 magnesium + 0.0030965 Mn2+ + 0.0030965 Menaquinone 8 + 0.0030965 NAD+ + 0.0030965 NADP+ + 0.010648 phosphatidylethanolamine (dioctadecanoyl, n-C18:0) + 0.010648 Phosphatidylethanolamine (14-methyl-hexadecanoyl, anteiso-C17) + 0.010648 Phosphatidylethanolamine (15-methyl-hexadecanoyl, iso-C17) + 0.010648 Phosphatidylglycerol (dioctadecanoyl, n-C18:0) + 0.010648 Phosphatidylglycerol (14-methyl-hexadecanoyl, anteiso-C17) + 0.010648 Phosphatidylglycerol (15-methyl-hexadecanoyl, iso-C17) + 0.15452 L-phenylalanine + 0.0030965 Protoheme + 0.18435 L-proline + Protein biosynthesis + 0.0030965 Putrescine + 0.0030965 Pyridoxal 5-phosphate + 0.0030965 Ubiquinone-8 + 0.0030965 Riboflavin + RNA transcription + 0.17946 L-serine + 0.0030965 Siroheme + 0.0030965 sulfate + 0.0030965 Spermidine + 0.0030965 5,6,7,8-Tetrahydrofolate + 0.0030965 Thiamine diphosphate + 0.21107 L-threonine + 0.047202 L-tryptophan + 0.12068 L-tyrosine + 0.025011 Undecaprenyl diphosphate + 0.090832 UTP + 0.35223 L-valine + 0.0030965 Zinc => 0.025011 Peptidoglycan polymer (n-1 subunits) + 40 ADP + 0.0030965 apoprotein + Produced biomass + 0.0030965 Cobinamide + 0.0030965 5,6-Dimethylbenzimidazole + 40 H+ + 39.9969 phosphate + 0.4846 Diphosphate  (cytosol)

12. flavin reductase (NAD), EC 1.5.1.36, 1.5.1.41
   H+ + NADH + Riboflavin => NAD+ + Reduced riboflavin  (cytosol)
   Genes: EC970259_RS13415

13. frdo, EC 1.18.1.2
   Reduced ferredoxin + NADP+ => Oxidized ferredoxin + H+ + NADPH  (cytosol)
   Genes: WP_001287001.1 or EC970259_RS18820 or WP_000796320.1

14. hydrogen:ferredoxin oxidoreductase, EC 1.12.7.2
   Reduced ferredoxin => Oxidized ferredoxin + Hydrogen  (cytosol)

15. hydrogenase (ubiquinone-8: 2 protons), periplasmatic
   Hydrogen [cytosol] + 2 H+ [cytosol] + Ubiquinone-8 [cytosol] => 2 H+ [periplasm] + Ubiquinol-8 [cytosol]

16. Hydrogenase (menaquinone8: 2 protons), periplasmatic
   Hydrogen [cytosol] + 2 H+ [cytosol] + Menaquinone 8 [cytosol] => 2 H+ [periplasm] + Menaquinol 8 [cytosol]

17. Cytochrome oxidase, proton pump (Menaquinol), periplasmatic
   4 H+ [cytosol] + Menaquinol 8 [cytosol] + 0.5 O2 [cytosol] => H2O [cytosol] + 4 H+ [periplasm] + Menaquinone 8 [cytosol]

18. NADH dehydrogenase (menaquinone-8 & 0 protons), EC 1.6.5.3
   H+ + Menaquinone 8 + NADH => Menaquinol 8 + NAD+  (cytosol)
   Genes: EC970259_RS24455 or WP_000211045.1

19. cytochrome oxidase bd (menaquinol-8: 2 protons), periplasmatic
   2 H+ [cytosol] + Menaquinol 8 [cytosol] + 0.5 O2 [cytosol] => H2O [cytosol] + 2 H+ [periplasm] + Menaquinone 8 [cytosol]

20. Dimethyl sulfoxide reductase (Menaquinol 8), EC 1.8.5.3
   Dimethyl sulfoxide + Menaquinol 8 => Dimethyl sulfide + H2O + Menaquinone 8  (cytosol)
   Genes: EC970259_RS17750 and EC970259_RS17745 and EC970259_RS17740

21. Dimethyl sulfoxide reductase (Menaquinol), periplasmatic
   Dimethyl sulfoxide [periplasm] + Menaquinol 8 [cytosol] => Dimethyl sulfide [periplasm] + H2O [periplasm] + Menaquinone 8 [cytosol]

22. Ammonia-forming cytochrome c nitrite reductase, periplasmic (Menaquinol), periplasmatic
   2 H+ [periplasm] + 3 Menaquinol 8 [cytosol] + Nitrite [periplasm] => 2 H2O [periplasm] + 3 Menaquinone 8 [cytosol] + Ammonium [periplasm]

23. Nitrate reductase (Menaquinol-8), periplasmatic
   2 H+ [cytosol] + Menaquinol 8 [cytosol] + Nitrate [cytosol] => H2O [cytosol] + 2 H+ [periplasm] + Menaquinone 8 [cytosol] + Nitrite [cytosol]

24. Cytochrome c nitrite reductase, EC 1.7.2.2
   6 Ferricytochrome c + 2 H2O + Ammonium <=> 6 Ferrocytochrome C + 8 H+ + Nitrite  (cytosol)
   Genes: EC970259_RS06285

25. Respiratory nitrate reductase, periplasmic (Menaquinol), periplasmatic
   Menaquinol 8 [cytosol] + Nitrate [periplasm] => H2O [periplasm] + Menaquinone 8 [cytosol] + Nitrite [periplasm]

26. Ammonia-forming cytochrome c nitrite reductase, periplasmic (Ubiquinol), periplasmatic
   2 H+ [periplasm] + Nitrite [periplasm] + 3 Ubiquinol-8 [cytosol] => 2 H2O [periplasm] + Ammonium [periplasm] + 3 Ubiquinone-8 [cytosol]

27. Trimethylamine N-oxide reductase (menaquinol 8), EC 1.6.6.9
   H+ + Menaquinol 8 + Trimethylamine N-oxide => H2O + Menaquinone 8 + trimethylamine  (cytosol)
   Genes: EC970259_RS17750 and EC970259_RS17740 and EC970259_RS17745

28. Trimethylamine N-oxide reductase menaquinol 8 (extracellular) irreversible, periplasmatic
   H+ [periplasm] + Menaquinol 8 [cytosol] + Trimethylamine N-oxide [periplasm] => H2O [periplasm] + Menaquinone 8 [cytosol] + trimethylamine [periplasm]

29. Trimethylamine N-oxide reductase demethylmenaquinol 8 (extracellular), periplasmatic
   2-Demethylmenaquinol 8 [cytosol] + H+ [periplasm] + Trimethylamine N-oxide [periplasm] <=> 2-Demethylmenaquinone 8 [cytosol] + H2O [periplasm] + trimethylamine [periplasm]

30. Hydrogenase (Demethylmenaquinone-8: 2 protons), EC 1.12.99.6
   2-Demethylmenaquinone 8 + Hydrogen => 2-Demethylmenaquinol 8  (cytosol)
   Genes: (EC970259_RS18145 or EC970259_RS14805) and (EC970259_RS18140 or EC970259_RS14820)

31. Dimethyl sulfoxide reductase (Demethylmenaquinol 8), EC 1.8.5.3
   2-Demethylmenaquinol 8 + Dimethyl sulfoxide => 2-Demethylmenaquinone 8 + Dimethyl sulfide + H2O  (cytosol)
   Genes: EC970259_RS17740 and EC970259_RS17745 and EC970259_RS17750

32. NADH dehydrogenase (demethylmenaquinone-8 & 0 protons), EC 1.6.5.3
   2-Demethylmenaquinone 8 + H+ + NADH => 2-Demethylmenaquinol 8 + NAD+  (cytosol)
   Genes: EC970259_RS24455 or WP_000211045.1

33. Dimethyl sulfoxide reductase (2-demethylmenaquinone), periplasmatic
   2-Demethylmenaquinol 8 [cytosol] + Dimethyl sulfoxide [periplasm] => 2-Demethylmenaquinone 8 [cytosol] + Dimethyl sulfide [periplasm] + H2O [periplasm]

34. Trimethylamine N-oxide reductase (demethylmenaquinol 8), EC 1.6.6.9
   2-Demethylmenaquinol 8 + H+ + Trimethylamine N-oxide => 2-Demethylmenaquinone 8 + H2O + trimethylamine  (cytosol)
   Genes: EC970259_RS17750 and EC970259_RS17745 and EC970259_RS17740

35. NADH dehydrogenase (ubiquinone-8 ), EC 1.6.5.3
   H+ + NADH + Ubiquinone-8 => NAD+ + Ubiquinol-8  (cytosol)
   Genes: WP_000211045.1 or EC970259_RS24455

36. NADH dehydrogenase (ubiquinone-8 & 3.5 protons), periplasmatic
   4.5 H+ [cytosol] + NADH [cytosol] + Ubiquinone-8 [cytosol] => 3.5 H+ [periplasm] + NAD+ [cytosol] + Ubiquinol-8 [cytosol]

37. Nitrate reductase (Ubiquinol-8), periplasmatic
   2 H+ [cytosol] + Nitrate [cytosol] + Ubiquinol-8 [cytosol] => H2O [cytosol] + 2 H+ [periplasm] + Nitrite [cytosol] + Ubiquinone-8 [cytosol]

38. Respiratory nitrate reductase, periplasmic (Ubiquinol), periplasmatic
   Nitrate [periplasm] + Ubiquinol-8 [cytosol] => H2O [periplasm] + Nitrite [periplasm] + Ubiquinone-8 [cytosol]

39. sn-glycerol 3-phosphate:quinone oxidoreductase
   Glycerol 3-phosphate + Chinone <=> Dihydroxyacetone phosphate + Hydroquinone  (cytosol)
   Genes: WP_001076201.1 or WP_000448144.1

Genes: EC970259_RS17750, EC970259_RS17745, EC970259_RS17740, WP_000055996.1, EC970259_RS17945, EC970259_RS17325, EC970259_RS13415, WP_001287001.1, EC970259_RS18820, WP_000796320.1, EC970259_RS18145, EC970259_RS14805, EC970259_RS18140, EC970259_RS14820, EC970259_RS24455, WP_000211045.1, EC970259_RS06285, WP_001076201.1, WP_000448144.1